KBase model GCF_000196455.1: genome-scale metabolic model of Acetoanaerobium sticklandii

The model has 1009 reactions, 949 metabolites and 628 genes. Metabolites by compartment: cytosol 857, extracellular space 92.
The model file names no subsystems; reactions are grouped by the subsystem or pathway that their identifiers have in BiGG, VMH, KEGG or MetaCyc, so a group may be only a fragment of its pathway.

Subsystems (reactions, genes):
- Reactions with no subsystem: 213, 166
- Exchange and demand reactions: 94, 0
- Glycerophospholipid metabolism: 90, 12
- Transport: 51, 47
- Pyrimidine metabolism: 49, 33
- Purine metabolism: 43, 27
- Transport, Inner Membrane: 35, 50
- Porphyrin and chlorophyll metabolism: 34, 22
- Glycine, serine and threonine metabolism: 20, 28
- Phenylalanine, tyrosine and tryptophan biosynthesis: 19, 21
- Fatty acid biosynthesis: 18, 9
- Arginine and proline metabolism: 16, 17
- Cysteine and methionine metabolism: 15, 15
- Histidine metabolism: 15, 15
- Glycolysis / Gluconeogenesis: 14, 12
- Folate biosynthesis: 13, 10
- Nicotinate and nicotinamide metabolism: 13, 14
- Terpenoid backbone biosynthesis: 12, 9
- Alanine, aspartate and glutamate metabolism: 12, 16
- Ubiquinone and other terpenoid-quinone biosynthesis: 12, 6
- Pantothenate and CoA biosynthesis: 11, 7
- Amino sugar and nucleotide sugar metabolism: 11, 11
- Riboflavin metabolism: 9, 5
- One carbon pool by folate: 9, 8
- Valine, leucine and isoleucine biosynthesis: 9, 6
- Lysine biosynthesis: 8, 5
- Pentose phosphate pathway: 8, 7
- Thiamine metabolism: 7, 5
- Inorganic Ion Transport and Metabolism: 7, 11
- Lysine degradation: 6, 8
- Vitamin B6 metabolism: 6, 5
- Fatty acid elongation: 6, 1
- Valine, leucine and isoleucine degradation: 6, 4
- Pyruvate metabolism: 6, 8
- Peptidoglycan biosynthesis: 5, 4
- Streptomycin biosynthesis: 5, 5
- Citrate cycle (TCA cycle): 5, 6
- Starch and sucrose metabolism: 4, 2
- Oxidative Phosphorylation: 4, 3
- Cofactor and Prosthetic Group Biosynthesis: 4, 8
- Glyoxylate and dicarboxylate metabolism: 3, 5
- Methane metabolism: 3, 4
- Galactose metabolism: 3, 4
- Propanoate metabolism: 3, 3
- D-Glutamine and D-glutamate metabolism: 3, 3
- Pentose and glucuronate interconversions: 2, 2
- Transport, Vacuolar: 2, 1
- Inositol phosphate metabolism: 2, 1
- Phenylalanine metabolism: 2, 3
- Fatty Acid Degradation: 2, 1
- Carbon fixation in photosynthetic organisms: 2, 2
- superpathway of chorismate metabolism: 2, 1
- Citric Acid Cycle: 2, 1
- Fructose and mannose metabolism: 2, 2
- Glutathione metabolism: 2, 6
- adenosylcobalamin biosynthesis II (aerobic): 2, 1
- D-Alanine metabolism: 2, 1
- aerobic respiration I (cytochrome c): 2, 3
- Transport, extracellular: 2, 1
- Butanoate metabolism: 2, 7
- beta-Alanine metabolism: 2, 0
- Benzoate degradation: 1, 2
- (aminomethyl)phosphonate degradation: 1, 1
- Cysteine Metabolism: 1, 1
- Taurine and hypotaurine metabolism: 1, 1
- Purine and Pyrimidine Biosynthesis: 1, 2
- poly(ribitol phosphate) wall teichoic acid biosynthesis I (B. subtilis): 1, 1
- glycerol degradation I: 1, 1
- Teichoic acid biosynthesis: 1, 2
- superpathway of phospholipid biosynthesis I (bacteria): 1, 2
- Lipoic acid metabolism: 1, 2
- superoxide radicals degradation: 1, 1
- rubber biosynthesis: 1, 1
- Lipopolysaccharide biosynthesis: 1, 1
- ATP biosynthesis: 1, 6
- Synthesis and degradation of ketone bodies: 1, 2
- ophiobolin F biosynthesis: 1, 2
- enterobacterial common antigen biosynthesis: 1, 2
- Quinone Biosynthesis: 1, 2
- Selenocompound metabolism: 1, 1
- Glycerolipid metabolism: 1, 1
- Central Metabolism: 1, 12
- Carbon fixation pathways in prokaryotes: 1, 1
- Channel-type facilitator: 1, 2
- Nucleotide Metabolism: 1, 1
- Aminobenzoate degradation: 1, 1
- superpathway of histidine, purine, and pyrimidine biosynthesis: 1, 2
- Transport, Outer Membrane Porin: 1, 1
- sedoheptulose bisphosphate bypass: 1, 1
- Xylene degradation: 1, 1
- Alternate Carbon Metabolism: 1, 1
- Threonine and Lysine Metabolism: 1, 0
- Fatty Acid Metabolism: 1, 0
- L-isoleucine degradation I: 1, 0
- L-leucine degradation I: 1, 0
- Cell Envelope Biosynthesis: 1, 0
- Nitrogen metabolism: 1, 0
- Valine, leucine, and isoleucine metabolism: 1, 0
- L-lysine biosynthesis I: 1, 0

Biomass reaction GramPositiveBiomass auto biomass: 41.2914 ATP + 0.00793966 NAD + 0.00793966 NADP + 0.00793966 CoA + 0.00793966 FAD + 0.00793966 Pyridoxal phosphate + 0.00793966 S-Adenosyl-L-methionine + 0.261005 L-Glutamate + 0.00793966 Heme + 0.00793966 Mn2+ + 0.409331 Glycine + 0.00793966 Zn2+ + 0.267561 L-Alanine + 0.0424026 GTP + 0.323695 L-Lysine + 0.148326 L-Aspartate + 0.00793966 GSH + 0.00793966 Sulfate + 0.193398 L-Arginine + 0.0261242 CTP + 0.261005 L-Glutamine + 0.216753 L-Serine + 0.00793966 TPP + 0.00793966 Cu2+ + 0.113498 L-Methionine + 0.0282247 UTP + 0.00793966 Ca2+ + 0.0544956 L-Tryptophan + 0.176189 L-Phenylalanine + 41.257 H+ + 0.11104 L-Tyrosine + 0.056954 L-Cysteine + 0.00793966 Tetrahydrofolate + 0.00793966 Cl- + 0.34746 L-Leucine + 0.0179276 dATP + 0.00793966 Putrescine + 0.0819482 L-Histidine + 0.161028 L-Proline + 0.148326 L-Asparagine + 0.00793966 Co2+ + 0.307716 L-Valine + 0.186842 L-Threonine + 0.00793966 Calomide + 0.00793966 10-Formyltetrahydrofolate + 0.00793966 K+ + 0.00793966 Riboflavin + 0.00895038 dGTP + 0.00793966 Mg + 0.00793966 Spermidine + 0.270429 L-Isoleucine + 0.00793966 5-Methyltetrahydrofolate + 0.00895038 dCTP + 0.0179276 TTP + 0.00793966 Siroheme + 0.00180606 Bactoprenyl diphosphate + 0.00793966 Fe2+ + 0.00793966 fe3 + 0.00180606 tcam + 0.00793966 ACP + 0.00793966 2-Demethylmenaquinone 8 + 0.00793966 Menaquinone 8 + 0.00858713 phosphatidylethanolamine dioctadecanoyl + 0.00858713 Phosphatidylglycerol dioctadecanoyl + 0.00793966 Ubiquinone-8 + 0.00180606 Peptidoglycan polymer (n subunits) + 0.00180606 glycerol teichoic acid (n=45), linked, unsubstituted + 0.00180606 glycerol teichoic acid (n=45), linked, D-ala substituted + 0.00180606 glycerol teichoic acid (n=45), linked, glucose substituted + 0.00858713 Diisoheptadecanoylphosphatidylethanolamine + 0.00858713 Dianteisoheptadecanoylphosphatidylethanolamine + 0.00858713 Diisoheptadecanoylphosphatidylglycerol + 0.00858713 Dianteisoheptadecanoylphosphatidylglycerol + 0.00180606 Stearoyllipoteichoic acid (n=24), linked, unsubstituted + 0.00180606 Isoheptadecanoyllipoteichoic acid (n=24), linked, unsubstituted + 0.00180606 Anteisoheptadecanoyllipoteichoic acid (n=24), linked, unsubstituted + 0.00180606 Stearoyllipoteichoic acid (n=24), linked, glucose substituted + 0.00180606 Isoheptadecanoyllipoteichoic acid (n=24), linked, glucose substituted + 0.00180606 Anteisoheptadecanoyllipoteichoic acid (n=24), linked, glucose substituted + 0.00180606 Stearoyllipoteichoic acid (n=24), linked, N-acetyl-D-glucosamine + 0.00180606 Isoheptadecanoyllipoteichoic acid (n=24), linked, N-acetyl-D-glucosamine + 0.00180606 Anteisoheptadecanoyllipoteichoic acid (n=24), linked, N-acetyl-D-glucosamine + 0.00180606 Stearoyllipoteichoic acid (n=24), linked, D-alanine substituted + 0.00180606 Isoheptadecanoyllipoteichoic acid (n=24), linked, D-alanine substituted + 0.00180606 Anteisoheptadecanoyllipoteichoic acid (n=24), linked, D-alanine substituted + 0.00858713 Stearoylcardiolipin (B. subtilis) + 0.00858713 Isoheptadecanoylcardiolipin (B. subtilis) + 0.00858713 Anteisoheptadecanoylcardiolipin (B. subtilis) + Protein biosynthesis + DNA replication + RNA transcription => 45.354 H2O + 41.257 ADP + 41.2491 Phosphate + 0.184902 PPi + 0.00793966 Dimethylbenzimidazole + 0.00793966 Cobinamide + Biomass + 0.00793966 apo-ACP + 0.00722423 Peptidoglycan polymer (n-1 subunits)